# Ribosome - Mannheimia haemolytica USDA-ARS-USMARC-185
KEGG pathway mht03010
Organism: Mannheimia haemolytica USDA-ARS-USMARC-185 (Prokaryotes > Bacteria > other Gammaproteobacteria > Mannheimia)
Derived from the reference map by orthology, which does not show that the pathway is active here.
Only part of this genome's gene assignments is listed here.
Class: Genetic Information Processing > Translation

Genes:
- D648_25435: 16S ribosomal RNA [K01977]
- D648_25485: 16S ribosomal RNA [K01977]
- D648_25570: 16S ribosomal RNA [K01977]
- D648_25615: 16S ribosomal RNA [K01977]
- D648_25780: 16S ribosomal RNA [K01977]
- D648_26345: 16S ribosomal RNA [K01977]
- D648_25450: 23S ribosomal RNA [K01980]
- D648_25495: 23S ribosomal RNA [K01980]
- D648_25585: 23S ribosomal RNA [K01980]
- D648_25625: 23S ribosomal RNA [K01980]
- D648_25795: 23S ribosomal RNA [K01980]
- D648_26335: 23S ribosomal RNA [K01980]
- rrf (D648_25455): 5S ribosomal RNA [K01985]
- rrf (D648_25460): 5S ribosomal RNA [K01985]
- rrf (D648_25500): 5S ribosomal RNA [K01985]
- rrf (D648_25505): 5S ribosomal RNA [K01985]
- rrf (D648_25590): 5S ribosomal RNA [K01985]
- rrf (D648_25630): 5S ribosomal RNA [K01985]
- rrf (D648_25800): 5S ribosomal RNA [K01985]
- rrf (D648_26330): 5S ribosomal RNA [K01985]
- D648_24050: 50S ribosomal protein L1 [K02863]
- D648_23940: 50S ribosomal protein L10 [K02864]
- rplK (D648_24060): 50S ribosomal protein L11 [K02867]
- D648_14100: 50S ribosomal protein L13 [K02871]
- D648_2100: 50S ribosomal protein L14 [K02874]
- D648_2190: 50S ribosomal protein L15 [K02876]
- D648_24520: 50S ribosomal protein L16 [K02878]
- rplQ (D648_2260): 50S ribosomal protein L17 [K02879]
- D648_2160: 50S ribosomal protein L18 [K02881]
- rplS (D648_2570): 50S ribosomal protein L19 [K02884]
- D648_24560: 50S ribosomal protein L2 [K02886]
- D648_7580: 50S ribosomal protein L20 [K02887]
- rplU (D648_22550): 50S ribosomal protein L21 [K02888]
- rplV (D648_24540): 50S ribosomal protein L22 [K02890]
- D648_24570: 50S ribosomal protein L23 [K02892]
- D648_2110: 50S ribosomal protein L24 [K02895]
- D648_14900: 50S ribosomal protein L25 [K02897]
- rpmA (D648_22540): 50S ribosomal protein L27 [K02899]
- D648_3310: 50S ribosomal protein L28 [K02902]
- D648_24510: 50S ribosomal protein L29 [K02904]
- D648_24590: 50S ribosomal protein L3 [K02906]
- D648_2180: 50S ribosomal protein L30 [K02907]
- D648_22210: type B 50S ribosomal protein L31 [K02909]
- rpmE (D648_8050): 50S ribosomal protein L31 [K02909]
- D648_3900: 50S ribosomal protein L32 [K02911]
- rpmG (D648_3320): 50S ribosomal protein L33 [K02913]
- D648_4250: 50S ribosomal protein L34 [K02914]
- D648_7590: 50S ribosomal protein L35 [K02916]
- D648_2210: 50S ribosomal protein L36 [K02919]
- D648_22220: 50S ribosomal protein L36 [K02919]
- D648_24580: 50S ribosomal protein L4 [K02926]
- D648_2120: 50S ribosomal protein L5 [K02931]
- D648_2150: 50S ribosomal protein L6 [K02933]
- D648_23930: 50S ribosomal protein L7\/L12 [K02935]
- D648_6450: 50S ribosomal protein L9 [K02939]
- D648_13910: 30S ribosomal protein S1 [K02945]
- D648_24600: 30S ribosomal protein S10 [K02946]
- D648_2230: 30S ribosomal protein S11 [K02948]
- D648_21910: 30S ribosomal protein S12 [K02950]
- D648_2220: 30S ribosomal protein S13 [K02952]
- D648_2130: 30S ribosomal protein S14 [K02954]
- D648_17560: 30S ribosomal protein S15 [K02956]
- D648_2540: 30S ribosomal protein S16 [K02959]
- rpsQ (D648_24500): 30S ribosomal protein S17 [K02961]
- rpsR (D648_6440): 30S ribosomal protein S18 [K02963]
- D648_25525: 30S ribosomal protein S19 [K02965]
- rpsB (D648_15560): 30S ribosomal protein S2 [K02967]
- D648_24810: 30S ribosomal protein S20 [K02968]
- D648_4400: 30S ribosomal protein S21 [K02970]
- D648_24530: 30S ribosomal protein S3 [K02982]
- D648_2240: 30S ribosomal protein S4 [K02986]
- rpsE (D648_2170): 30S ribosomal protein S5 [K02988]
- D648_6420: 30S ribosomal protein S6 [K02990]
- D648_21900: 30S ribosomal protein S7 [K02992]
- D648_2140: 30S ribosomal protein S8 [K02994]
- D648_14090: 30S ribosomal protein S9 [K02996]
